Biotin biosynthesis in Shewanella pealeana ATCC 700345
Subsystem of Shewanella_pealeana_ATCC_700345_SEED_model (yw595/SEED), a genome-scale metabolic model of Shewanella pealeana ATCC 700345. It holds 4 reactions and 4 genes.

- L-Alanine + H+ + Pimeloyl-CoA -> CoA + CO2 + 8-Amino-7-oxononanoate in the cytosol. 6-Carboxyhexanoyl-CoA:L-alanine C-carboxyhexanoyltransferase (EC 2.3.1.47), encoded by peg.1873.
- S-Adenosyl-L-methionine + 8-Amino-7-oxononanoate <-> 7-8-Diaminononanoate + S-Adenosyl-4-methylthio-2-oxobutanoate in the cytosol. S-Adenosyl-L-methionine:8-amino-7-oxononanoate aminotransferase (EC 2.6.1.62), encoded by peg.1871.
- ATP + CO2 + 7-8-Diaminononanoate -> ADP + Phosphate + 3 H+ + Dethiobiotin in the cytosol. 7,8-Diaminononanoate:carbon-dioxide cyclo-ligase (EC 6.3.3.3), encoded by peg.1875.
- PPi + Biotinyl-5-AMP -> ATP + H+ + BIOT in the cytosol. Biotin:CoA ligase (AMP-forming) (EC 6.2.1.11), encoded by peg.171.

Genes: peg.1873, peg.171, peg.1875, peg.1871